Biotin metabolism in Pseudomonas putida KT2440
Subsystem of RA1 (SystemsBioinformatics/pub-data), a genome-scale metabolic model of Pseudomonas putida KT2440. It holds 16 reactions and 34 genes.

reaction | equation | compartment | EC | gene rule | PMID
R03210: 6-Carboxyhexanoyl-CoA:L-alanine C-carboxyhexanoyltransferase (decarboxylating) | L-Alanine + 6-Carboxyhexanoyl-CoA <-> CoA + CO2 + 8-Amino-7-oxononanoate | system | 2.3.1.47 | PP_0363 | -
R03231: S-Adenosyl-L-methionine:8-amino-7-oxononanoate aminotransferase | S-Adenosyl-L-methionine + 8-Amino-7-oxononanoate <-> 7,8-Diaminononanoate + S-Adenosyl-4-methylthio-2-oxobutanoate | system | 2.6.1.62 | PP_4984 | -
R03182: 7,8-Diaminononanoate:carbon-dioxide cyclo-ligase | ATP + CO2 + 7,8-Diaminononanoate <-> ADP + Orthophosphate + Dethiobiotin | system | 6.3.3.3 | PP_0366 | -
R01078: dethiobiotin:sulfur sulfurtransferase | 2 S-Adenosyl-L-methionine + 2 H+ + Dethiobiotin + 2 e- + Sulfur donor <-> 2 L-Methionine + Biotin + 2 5'-Deoxyadenosine | system | 2.8.1.6 | PP_0362 | -
R01074: biotin:CoA ligase (AMP-forming); | ATP + Biotin <-> Diphosphate + Biotinyl-5'-AMP | system | 6.2.1.11, 6.3.4.9, 6.3.4.10, 6.3.4.11 | PP_0437 | -
R10699: L-lysine:8-amino-7-oxononanoate aminotransferase | L-Lysine + 8-Amino-7-oxononanoate <-> 7,8-Diaminononanoate + L-2-Aminoadipate 6-semialdehyde | system | 2.6.1.105 | PP_4984 | -
R10124: pimeloyl-[acyl-carrier protein]:L-alanine C-pimeloyltransferase (decarboxylating) | L-Alanine + Pimeloyl-[acyl-carrier protein] <-> CO2 + Acyl-carrier protein + 8-Amino-7-oxononanoate | system | 2.3.1.47 | PP_0363 | -
R10115: malonyl-[acyl-carrier protein]-methyl-ester:malonyl-[acyl-carrier protein]  C-acyltransferase | Malonyl-[acyl-carrier protein] + Malonyl-[acp] methyl ester <-> CO2 + Acyl-carrier protein + 3-Ketoglutaryl-[acp] methyl ester | system | 2.3.1.41, 2.3.1.179 | PP_4175 or PP_1916 or PP_3303 or PP_2780 or PP_2778 | -
R10119: glutaryl-[acp]-methyl-ester:malonyl-[acyl-carrier protein] C-acyltransferase (decarboxylating) | Malonyl-[acyl-carrier protein] + Glutaryl-[acp] methyl ester <-> CO2 + Acyl-carrier protein + 3-Ketopimeloyl-[acp] methyl ester | system | 2.3.1.41, 2.3.1.179 | PP_4175 or PP_1916 or PP_3303 or PP_2780 or PP_2778 | -
R10120: 3-hydroxypimeloyl-[acp]-methyl-ester:NADP+ oxidoreductase | NADPH + H+ + 3-Ketopimeloyl-[acp] methyl ester <-> NADP+ + 3-Hydroxypimeloyl-[acp] methyl ester | system | 1.1.1.100 | PP_1914 or PP_2783 or PP_1946 or PP_1852 or PP_1953 or PP_3926 or PP_3073 or PP_0581 or PP_2784 or PP_2723 or PP_3547 or PP_2794 or PP_1817 or PP_2002 or PP_1951 or PP_2503 or PP_2214 or PP_2175 or PP_1708 or PP_2540 | -
R10121: 3-hydroxypimeloyl-[acp]-methyl-ester hydro-lyase | 3-Hydroxypimeloyl-[acp] methyl ester -> H2O + Enoylpimeloyl-[acp] methyl ester | system | 4.2.1.59 | PP_1602 | -
R10116: 3-hydroxyglutaryl-[acp]-methyl-ester:NADP+ oxidoreductase | NADPH + H+ + 3-Ketoglutaryl-[acp] methyl ester <-> NADP+ + 3-Hydroxyglutaryl-[acp] methyl ester | system | 1.1.1.100 | PP_1914 or PP_2783 or PP_1946 or PP_1852 or PP_1953 or PP_3926 or PP_3073 or PP_0581 or PP_2784 or PP_2723 or PP_3547 or PP_2794 or PP_1817 or PP_2002 or PP_1951 or PP_2503 or PP_2214 or PP_2175 or PP_1708 or PP_2540 | -
R10117: 3-hydroxyglutaryl-[acp]-methyl-ester hydro-lyase | 3-Hydroxyglutaryl-[acp] methyl ester <-> H2O + Enoylglutaryl-[acp] methyl ester | system | 4.2.1.59 | PP_1602 | -
R09543: S-adenosyl-L-methionine:malonyl-[acyl-carrier protein] O-methyltransferase | S-Adenosyl-L-methionine + Malonyl-[acyl-carrier protein] <-> S-Adenosyl-L-homocysteine + Malonyl-[acp] methyl ester | system | 2.1.1.197 | PP_0365 | -
R09725: pimeloyl-[acyl-carrier protein]-methyl-ester hydrolase | H2O + Pimeloyl-[acyl-carrier protein] methyl ester <-> Methanol + Pimeloyl-[acyl-carrier protein] | system | 3.1.1.85 | PP_0364 | -
R10123: acyl-[acyl-carrier protein],reduced-flavodoxin:oxygen oxidoreductase (pimeloyl-[acyl-carrier protein] forming) | 3 Oxygen + 2 Reduced flavodoxin + Long-chain acyl-[acyl-carrier protein] <-> 3 H2O + 2 Oxidized flavodoxin + n-Alkanal + Pimeloyl-[acyl-carrier protein] | system | 1.14.15.12 | PP_1955 | -

Genes: PP_0437, PP_0362, PP_0366, PP_0363, PP_4984, PP_0365, PP_0364, PP_4175, PP_1916, PP_3303, PP_2780, PP_2778, PP_1914, PP_2783, PP_1946, PP_1852, PP_1953, PP_3926, PP_3073, PP_0581, PP_2784, PP_2723, PP_3547, PP_2794, PP_1817, PP_2002, PP_1951, PP_2503, PP_2214, PP_2175, PP_1708, PP_2540, PP_1602, PP_1955